One subsystem of BU (cumbof/muODE), a genome-scale metabolic model of an organism or community that the file does not name: 3 reactions and 1 gene.

1. rxn04674, EC 2.1.1.163
   S-Adenosyl-L-methionine + Demethylphylloquinone -> H+ + S-Adenosyl-homocysteine + Vitamin K1  (cytosol)
   Genes: CP102263_1_1689

2. S-adenosylmethione:2-demthylmenaquinole methyltransferase (menaquinone 8), EC 2.1.1.163
   S-Adenosyl-L-methionine + 2-Demethylmenaquinol 8 -> H+ + S-Adenosyl-homocysteine + Menaquinol 8  (cytosol)
   Genes: CP102263_1_1689

3. RXN-9220, EC 2.1.1.163
   S-Adenosyl-L-methionine + 2-[(2E,6E,10E,14E,18E)-3,7,11,15,19,23-hexamethyltetracosa-2,6,10,14,18,22-hexaen-1-yl]naphthalene-1,4-diol -> H+ + S-Adenosyl-homocysteine + Menaquinol6  (cytosol)
   Genes: CP102263_1_1689

Subsystem: menaquinol-4 biosynthesis I